AGORA2 Streptococcus pneumoniae BS458: Inositol phosphate metabolism
Organism: Streptococcus pneumoniae BS458
3 reactions and 1 gene.

reaction | equation | compartment | EC | gene rule | PMID
Myo-Inositol 1-Phosphatase | H2O + 1D-myo-inositol 1-phosphate(2-) => myo-inositol + phosphate | cytosol | 3.1.3.25 | CGSSPBS458_RS02015 | -
Myo-Inositol 3-Phosphatase | H2O + 1D-myo-inositol 3-phosphate(2-) => myo-inositol + phosphate | cytosol | 3.1.3.25 | CGSSPBS458_RS02015 | -
Myo-Inositol 4-Phosphatase | H2O + 1D-myo-inositol 4-phosphate(2-) => myo-inositol + phosphate | cytosol | 3.1.3.25 | CGSSPBS458_RS02015 | -